MAG4 (Sahak212/metabolic_models): glucosinolate biosynthesis from trihomomethionine
Organism: an organism or community that the file does not name
7 reactions and 1 gene.

- H2O + L-Cysteine -> H+ + Pyruvate + NH3 + H2S in the cytosol. L-Cysteine hydrogen-sulfide-lyase (deaminating; pyruvate-forming) (EC 4.4.1.13, 4.4.1.6, 4.4.1.8), encoded by contig_4_1381243_1379996. KEGG R00782; MetaNetX MNXR96994.
- H2O + L-Cystine <-> Pyruvate + NH3 + Thiocysteine in the cytosol. L-Cystine L-Cysteine-lyase (deaminating) (EC 4.4.1.13, 4.4.1.6, 4.4.1.8), encoded by contig_4_1381243_1379996. KEGG R02408; MetaNetX MNXR96943.
- H2O + Cystathionine -> Pyruvate + NH3 + Homocysteine in the cytosol. Cystathionine L-homocysteine-lyase (deaminating) (EC 4.4.1.13, 4.4.1.6, 4.4.1.8), encoded by contig_4_1381243_1379996.
- H2O + Selenocystathionine -> Pyruvate + NH3 + Selenohomocysteine in the cytosol. Selenocystathionine L-homocysteine-lyase (deaminating) (EC 4.4.1.13, 4.4.1.6, 4.4.1.8), encoded by contig_4_1381243_1379996. KEGG R04941; MetaNetX MNXR104316.
- H2O + H+ + S-Alkyl-L-cysteine -> Pyruvate + NH3 + Alkyl thiol in the cytosol. S-Alkyl-L-cysteine alkylthiol-lyase (deaminating) (EC 4.4.1.13, 4.4.1.6, 4.4.1.8), encoded by contig_4_1381243_1379996. KEGG R02953; MetaNetX MNXR107849.
- H2O + H+ + S-Aryl-L-cysteine -> Pyruvate + NH3 + RSH in the cytosol. RS-CH2-CH(NH3+)COO- thiol-lyase (deaminating) (EC 4.4.1.13, 4.4.1.6, 4.4.1.8), encoded by contig_4_1381243_1379996. KEGG R03528; MetaNetX MNXR108231.
- H2O + (2R)-2-azaniumyl-4-{[(2R)-2-azaniumyl-2-carboxylatoethyl]sulfanyl}butanoate -> Pyruvate + NH3 + Homocysteine in the cytosol. L-cystathionine L-homocysteine-lyase (deaminating; pyruvate-forming) (EC 4.4.1.13, 4.4.1.6, 4.4.1.8), encoded by contig_4_1381243_1379996.